ML_bin_33_pep (JianfengLiu1/Biohydrogen_GEMs_iMeta): Glycolysis / Gluconeogenesis
Organism: an organism or community that the file does not name
21 reactions and 17 genes.
The model file names no subsystems; reactions are grouped by the subsystem or pathway that their identifiers have in BiGG, VMH, KEGG or MetaCyc, so a group may be only a fragment of its pathway.

1. Enolase (ENO), EC 4.2.1.11
   D-Glycerate 2-phosphate ⇌ H2O + Phosphoenolpyruvate  (cytosol)
   Genes: ML_bin_33_GM000305

2. Pyruvate kinase (PYK), EC 2.7.1.40
   ADP + H+ + Phosphoenolpyruvate → ATP + Pyruvate  (cytosol)
   Genes: ML_bin_33_GM000464

3. L-lactate dehydrogenase (LDH_L), EC 1.1.1.27
   L-Lactate + NAD+ ⇌ H+ + NADH + Pyruvate  (cytosol)
   Genes: ML_bin_33_GM001288

4. Pyruvate-ferredoxin oxidoreductase (POR_syn), EC 1.2.7.1, 1.2.7.11
   CoA + 2 Oxidized ferredoxin + Pyruvate → Acetyl-CoA + CO2 + 2 Reduced ferredoxin + H+  (cytosol)
   Genes: ML_bin_33_GM000632 and ML_bin_33_GM000788

5. Glucose 6 phosphate isomerase (G6PI3), EC 5.3.1.9
   Beta D glucose 6 phosphate ⇌ D-Fructose 6-phosphate  (cytosol)
   Genes: ML_bin_33_GM002073

6. Phosphofructokinase (PFK), EC 2.7.1.11
   ATP + D-Fructose 6-phosphate → ADP + D-Fructose 1,6-bisphosphate + H+  (cytosol)
   Genes: ML_bin_33_GM001535

7. Fructose-bisphosphate aldolase (FBA), EC 4.1.2.13
   D-Fructose 1,6-bisphosphate ⇌ Dihydroxyacetone phosphate + Glyceraldehyde 3-phosphate  (cytosol)
   Genes: ML_bin_33_GM002000

8. Triose-phosphate isomerase (TPI), EC 5.3.1.1
   Dihydroxyacetone phosphate ⇌ Glyceraldehyde 3-phosphate  (cytosol)
   Genes: ML_bin_33_GM001472 or ML_bin_33_GM001905

9. Glyceraldehyde-3-phosphate dehydrogenase (GAPD), EC 1.2.1.12, 1.2.1.59
   Glyceraldehyde 3-phosphate + NAD+ + Phosphate ⇌ 3-Phospho-D-glyceroyl phosphate + H+ + NADH  (cytosol)
   Genes: ML_bin_33_GM000771

10. Glyceraldehyde-3-phosphate dehydrogenase (NAD(P)+) (phosphorylating) (GAPDi_nadp), EC 1.2.1.13, 1.2.1.59
   3-Phospho-D-glyceroyl phosphate + H+ + NADPH → Glyceraldehyde 3-phosphate + NADP+ + Phosphate  (cytosol)
   Genes: ML_bin_33_GM000771

11. Phosphoglycerate kinase (PGK), EC 2.7.2.3
   3-Phospho-D-glycerate + ATP ⇌ 3-Phospho-D-glyceroyl phosphate + ADP  (cytosol)
   Genes: ML_bin_33_GM001905

12. Fructose-bisphosphatase (FBP), EC 3.1.3.11
   D-Fructose 1,6-bisphosphate + H2O → D-Fructose 6-phosphate + Phosphate  (cytosol)
   Genes: ML_bin_33_GM000685

13. Glucose-6-phosphate isomerase (PGI), EC 5.3.1.9
   D-Glucose 6-phosphate ⇌ D-Fructose 6-phosphate  (cytosol)
   Genes: ML_bin_33_GM002073

14. Glucose-6-phosphateisomerase,glycosome (PGI1c)
   Alpha-D-glucose 6 phosphate ⇌ D-Fructose 6-phosphate  (cytosol)
   Genes: ML_bin_33_GM002073

15. Aldose 1-epimerase (glucose) (GALM1)
   D-Glucose (glc__bD_c) ⇌ D-Glucose (glc__D_c)  (cytosol)
   Genes: ML_bin_33_GM001201

16. GalMr_2
   Alpha D-glucose ⇌ D-Glucose  (cytosol)

17. Hexokinase (D-glucose:ATP) (HEX1), EC 2.7.1.1, 2.7.1.2
   ATP + D-Glucose → ADP + D-Glucose 6-phosphate + H+  (cytosol)
   Genes: ML_bin_33_GM000183 or ML_bin_33_GM000185

18. Glycine-cleavage complex (GCCc), EC 1.8.1.4
   Dihydrolipolprotein H2S2X + NAD+ → H+ + Lipoylprotein S2X + NADH  (cytosol)

19. Phosphoglucomutase (PGCM), EC 5.4.2.2, 5.4.2.5
   D-Glucose 1-phosphate ⇌ Alpha-D-glucose 6 phosphate  (cytosol)
   Genes: ML_bin_33_GM001438

20. 1,4-alpha-glucan branching enzyme (glycogen -> bglycogen) (GLBRAN2), EC 2.4.1.18
   Glycogen C6H10O5 → Branching glycogen  (cytosol)
   Genes: ML_bin_33_GM002028

21. Glycogen debranching enzyme (bglycogen -> glycogen) (GLDBRAN2), EC 2.4.1.18
   Branching glycogen → Glycogen C6H10O5  (cytosol)